One subsystem of Generated by homology with MetaCyc database (JunGeng/Microbiota-D3), a genome-scale metabolic model of Phocaeicola vulgatus ATCC 8482: 6 reactions and 8 genes.

- 5-METHYL-THF-GLU-N + L-homocysteine -> L-methionine + H4PteGlun in the system. cob(I)alamin-dependent methionine synthase (EC 2.1.1.13), encoded by metH [WP_005847467.1] or BVU_RS11360 [WP_011965540.1]. Rhea 11173; KEGG R00946.
- L-serine + H4PteGlun <-> glycine + (-)CH2H4folate + H2O in the system. serine hydroxymethyltransferase;5,10-methylenetetrahydrofolate:glycine hydroxymethyltransferase (EC 2.1.2.1), encoded by glyA [WP_005841993.1]. Rhea 15484; KEGG R00945.
- glycine + NAD+ + H4PteGlun <-> ammonium + CO2 + (-)CH2H4folate + NADH in the system. gcv system;glycine decarboxylase;glycine cleavage complex, encoded by gcvT [WP_005841683.1] or gcvP [WP_005846879.1]. Rhea 27761; KEGG R01221.
- dUMP + (-)CH2H4folate -> DIHYDROFOLATE-GLU-N + dTMP in the system. dTMP synthase;thymidylate synthase;5,10-methylenetetrahydrofolate:dUMP C-methyltransferase (EC 2.1.1.45), encoded by BVU_RS09885 [WP_011965387.1]. Rhea 12105; KEGG R02101.
- (-)CH2H4folate + NADP+ <-> 5-10-METHENYL-THF-GLU-N + NADPH in the system. NADP-dependent methylene tetrahydrofolate dehydrogenase;NADP+-dependent methylenetetrahydrofolate dehydrogenase;NADP-dependent methylenetetrahydrofolate dehydrogenase;5,10-methylenetetrahydrofolate:NADP+ oxidoreductase (EC 1.5.1.5), encoded by folD [WP_005848775.1]. Rhea 22815; KEGG R01220.
- 5-10-METHENYL-THF-GLU-N + H2O <-> FORMYL-THF-GLU-N + H+ in the system. methenyl tetrahydrofolate cyclohydrolase;methenyltetrahydrofolate cyclohydrolase;5,10-methenyltetrahydrofolate 5-hydrolase (decyclizing);5,10-methenyl-tetrahydropteroyl-[gamma-Glu] 5-hydrolase (decyclizing) (EC 3.5.4.9), encoded by BVU_RS01720 [WP_005840658.1] or folD [WP_005848775.1]. Rhea 23703; KEGG R01655.

Genes: metH, BVU_RS11360, glyA, gcvT, gcvP, BVU_RS09885, folD, BVU_RS01720

Subsystem: N10-formyl-tetrahydrofolate biosynthesis